Aminosugar metabolism in Campylobacter jejuni jejuni M1
Subsystem of AGORA 1.03 Campylobacter jejuni jejuni M1, a genome-scale metabolic model of Campylobacter jejuni jejuni M1. It holds 6 reactions and 7 genes.

1. Glutamine-Fructose-6-Phosphate Transaminase (GF6PTA), EC 2.6.1.16
   D-Fructose 6-phosphate + L-glutamine -> D-Glucosamine 6-phosphate + L-glutamate(1-)  (cytosol)
   Genes: 645464.7.peg.1308

2. UDP-N-Acetylglucosamine Diphosphorylase (UAGDP), EC 2.7.7.23
   N-Acetyl-D-glucosamine 1-phosphate + proton + UTP -> Diphosphate + UDP-N-acetyl-alpha-D-glucosamine(2-)  (cytosol)
   Genes: 645464.7.peg.787

3. UDP-N-Acetylglucosamine 4-Epimerase (UAG4E), EC 5.1.3.2, 5.1.3.7
   UDP-N-acetyl-alpha-D-glucosamine(2-) <-> UDP-N-acetyl-D-galactosamine(2-)  (cytosol)
   Genes: 645464.7.peg.1368 or 645464.7.peg.1093

4. UDP-N-acetylglucosamine acyltransferase (UAGAAT), EC 2.3.1.129
   (R)-3-Hydroxytetradecanoyl-[acyl-carrier protein] + UDP-N-acetyl-alpha-D-glucosamine(2-) <-> acyl carrier protein + UDP-3-O-(3-hydroxytetradecanoyl)-N-acetylglucosamine  (cytosol)
   Genes: 645464.7.peg.258

5. UDP-N-acetylglucosamine 1-carboxyvinyltransferase (EC 2.5.1.7) (UAGCVT_r)
   Phosphoenolpyruvate + UDP-N-acetyl-alpha-D-glucosamine(2-) <-> hydrogenphosphate + UDP-N-acetyl-3-O-(1-carboxyvinyl)-D-glucosamine  (cytosol)
   Genes: 645464.7.peg.824

6. UDPgalactopyranose mutase (UDPGALM), EC 5.4.99.9
   UDP-D-galactose(2-) -> UDP-D-galacto-1,4-furanose  (cytosol)
   Genes: 645464.7.peg.1367

Genes: 645464.7.peg.1308, 645464.7.peg.1368, 645464.7.peg.1093, 645464.7.peg.258, 645464.7.peg.824, 645464.7.peg.787, 645464.7.peg.1367